Transport, periplasmatic in Akkermansia muciniphila
Subsystem of Akkermansia muciniphila ATCC BAA 835 (maitevs/proyecto_redes), a genome-scale metabolic model of Akkermansia muciniphila. It holds 126 reactions.
The model file names no subsystems; reactions are grouped by the subsystem or pathway that their identifiers have in BiGG, VMH, KEGG or MetaCyc, so a group may be only a fragment of its pathway.

- (S)-propane-1,2-diol [extracellular] ⇌ (S)-propane-1,2-diol [periplasm]. (S)-propane-1,2-diol diffusion extracellular to periplasm, no gene assigned.
- (S)-propane-1,2-diol [periplasm] ⇌ (S)-propane-1,2-diol [cytosol]. S-Propane-1,2-diol facilitated transport, periplasmatic, no gene assigned.
- Meso-2,6-Diaminoheptanedioate [extracellular] ⇌ Meso-2,6-Diaminoheptanedioate [periplasm]. Meso-2,6-Diaminoheptanedioate diffusion extracellular to periplasm, no gene assigned.
- Meso-2,6-Diaminoheptanedioate [periplasm] + H+ [periplasm] ⇌ Meso-2,6-Diaminoheptanedioate [cytosol] + H+ [cytosol]. Meso-2,6-Diaminoheptanedioate transport via proton symport, reversible, periplasmatic, no gene assigned.
- L-alanyl-L-aspartate [extracellular] ⇌ L-alanyl-L-aspartate [periplasm]. L-alanyl-L-aspartate diffusion extracellular to periplasm, no gene assigned.
- L-alanyl-L-aspartate [periplasm] + ATP-energy [cytosol] + H2O [cytosol] → ADP [cytosol] + L-alanyl-L-aspartate [cytosol] + H+ [cytosol] + phosphate [cytosol]. L-alanyl-L-aspartate transport via ABC system, periplasmatic, no gene assigned.
- L-alanyl-L-glutamine [extracellular] ⇌ L-alanyl-L-glutamine [periplasm]. L-alanyl-L-glutamine diffusion extracellular to periplasm, no gene assigned.
- L-alanyl-L-glutamine [periplasm] + ATP-energy [cytosol] + H2O [cytosol] → ADP [cytosol] + L-alanyl-L-glutamine [cytosol] + H+ [cytosol] + phosphate [cytosol]. L-alanyl-L-glutamine transport via ABC system, periplasmatic, no gene assigned.
- L-alanyl-L-glutamate [extracellular] ⇌ L-alanyl-L-glutamate [periplasm]. L-alanyl-L-glutamate diffusion extracellular to periplasm, no gene assigned.
- L-alanylglycine [extracellular] ⇌ L-alanylglycine [periplasm]. L-alanylglycine diffusion extracellular to periplasm, no gene assigned.
- L-alanylglycine [periplasm] + ATP-energy [cytosol] + H2O [cytosol] → ADP [cytosol] + L-alanylglycine [cytosol] + H+ [cytosol] + phosphate [cytosol]. L-alanylglycine transport via ABC system, periplasmatic, no gene assigned.
- Benzamide [periplasm] + H+ [periplasm] ⇌ Benzamide [cytosol] + H+ [cytosol]. Benzamide transport via proton symport, periplasm, no gene assigned.
- Benzoate [cytosol] → Benzoate [periplasm]. Beta-glucuronidase reaction product export Benzoate, periplasmatic, no gene assigned.
- Calcium(2+) [periplasm] + H+ [cytosol] → Calcium(2+) [cytosol] + H+ [periplasm]. Calcium transport via proton antiport, irreversible, periplasmatic, no gene assigned.
- ATP-energy [cytosol] + Cadmium [cytosol] + H2O [cytosol] → ADP [cytosol] + Cadmium [periplasm] + H+ [cytosol] + phosphate [cytosol]. Cadmium transport out via ABC system, periplasmatic, no gene assigned.
- Co2+ [cytosol] ⇌ Co2+ [periplasm]. Cobalt transport in/out via permease (no H+), periplasmatic, no gene assigned.
- Folate [extracellular] ⇌ Folate [periplasm]. Folate diffusion extracellular to periplasm, no gene assigned.
- Formate [periplasm] ⇌ Formate [cytosol]. Formate transport via diffusion, periplasmatic, no gene assigned.
- L-glutamate [extracellular] ⇌ L-glutamate [periplasm]. L-glutamate diffusion extracellular to periplasm, no gene assigned.
- Glycyl-L-asparagine [extracellular] ⇌ Glycyl-L-asparagine [periplasm]. Glycyl-L-asparagine diffusion extracellular to periplasm, no gene assigned.
- ATP-energy [cytosol] + Glycyl-L-asparagine [periplasm] + H2O [cytosol] → ADP [cytosol] + Glycyl-L-asparagine [cytosol] + H+ [cytosol] + phosphate [cytosol]. Glycyl-L-asparagine transport via ABC system, periplasmatic, no gene assigned.
- Glycyl-L-aspartate [extracellular] ⇌ Glycyl-L-aspartate [periplasm]. Glycyl-L-aspartate diffusion extracellular to periplasm, no gene assigned.
- ATP-energy [cytosol] + Glycyl-L-aspartate [periplasm] + H2O [cytosol] → ADP [cytosol] + Glycyl-L-aspartate [cytosol] + H+ [cytosol] + phosphate [cytosol]. Glycyl-L-aspartate transport via ABC system, periplasmatic, no gene assigned.
- Gly-Cys [extracellular] ⇌ Gly-Cys [periplasm]. Gly-Cys diffusion extracellular to periplasm, no gene assigned.
- ATP-energy [cytosol] + Gly-Cys [periplasm] + H2O [cytosol] → ADP [cytosol] + Gly-Cys [cytosol] + H+ [cytosol] + phosphate [cytosol]. Gly-Cys ABC transporter, periplasmatic, no gene assigned.
- Glycylleucine [extracellular] ⇌ Glycylleucine [periplasm]. Glycylleucine diffusion extracellular to periplasm, no gene assigned.
- Glycylleucine [periplasm] + H+ [periplasm] → Glycylleucine [cytosol] + H+ [cytosol]. Transport of Glycylleucine by the Apical Pept1 Amino Acid Transporters, periplasmatic, no gene assigned.
- Glycylproline [extracellular] ⇌ Glycylproline [periplasm]. Glycylproline diffusion extracellular to periplasm, no gene assigned.
- ATP-energy [cytosol] + Glycylproline [periplasm] + H2O [cytosol] → ADP [cytosol] + Glycylproline [cytosol] + H+ [cytosol] + phosphate [cytosol]. Glycyl-L-proline transport via ABC system, periplasmatic, no gene assigned.
- Glycyl-L-tyrosine [extracellular] ⇌ Glycyl-L-tyrosine [periplasm]. Glycyl-L-tyrosine diffusion extracellular to periplasm, no gene assigned.
- ATP-energy [cytosol] + Glycyl-L-tyrosine [periplasm] + H2O [cytosol] → ADP [cytosol] + Glycyl-L-tyrosine [cytosol] + H+ [cytosol] + phosphate [cytosol]. Glycyl-L-tyrosine transport via ABC system, periplasmatic, no gene assigned.
- Potassium [periplasm] ⇌ Potassium [cytosol]. Potassium transport via uniport reversible (facilitated diffusion), periplasmatic, no gene assigned.
- D-lactate [extracellular] ⇌ D-lactate [periplasm]. D-lactate diffusion extracellular to periplasm, no gene assigned.
- Maltose [extracellular] ⇌ Maltose [periplasm]. Maltose diffusion extracellular to periplasm, no gene assigned.
- L-methionyl-L-alanine [extracellular] ⇌ L-methionyl-L-alanine [periplasm]. L-methionyl-L-alanine diffusion extracellular to periplasm, no gene assigned.
- ATP-energy [cytosol] + H2O [cytosol] + L-methionyl-L-alanine [periplasm] → ADP [cytosol] + H+ [cytosol] + L-methionyl-L-alanine [cytosol] + phosphate [cytosol]. L-methionyl-L-alanine transport via ABC system, periplasmatic, no gene assigned.
- L-methionine [extracellular] ⇌ L-methionine [periplasm]. L-methionine diffusion extracellular to periplasm, no gene assigned.
- H+ [periplasm] + L-methionine [periplasm] ⇌ H+ [cytosol] + L-methionine [cytosol]. L-methionine reversible transport via proton symport, periplasmatic, no gene assigned.
- Mn2+ [extracellular] ⇌ Mn2+ [periplasm]. Mn2+ diffusion extracellular to periplasm, no gene assigned.
- ATP-energy [cytosol] + H2O [cytosol] + Mn2+ [periplasm] → ADP [cytosol] + H+ [cytosol] + Mn2+ [cytosol] + phosphate [cytosol]. Manganese transport via ABC system, periplasmatic, no gene assigned.
- Ammonium [periplasm] ⇌ Ammonium [cytosol]. Transport of Ammonium ion, periplasmatic, no gene assigned.
- Lead [extracellular] ⇌ Lead [periplasm]. Lead diffusion extracellular to periplasm, no gene assigned.
- ATP-energy [cytosol] + H2O [cytosol] + Lead [cytosol] → ADP [cytosol] + H+ [cytosol] + Lead [periplasm] + phosphate [cytosol]. Lead (Pb+2) ABC transporter, periplasmatic, no gene assigned.
- Protoheme [extracellular] ⇌ Protoheme [periplasm]. Protoheme diffusion extracellular to periplasm, no gene assigned.
- ATP-energy [cytosol] + H2O [cytosol] + Protoheme [periplasm] → ADP [cytosol] + H+ [cytosol] + Protoheme [cytosol] + phosphate [cytosol]. Heme transport via ABC system, periplasmatic, no gene assigned.
- ATP-energy [cytosol] + H2O [cytosol] + phosphate [periplasm] → ADP [cytosol] + H+ [cytosol] + 2 phosphate [cytosol]. Phosphate transport via ABC system, periplasmatic, no gene assigned.
- L-serine [extracellular] ⇌ L-serine [periplasm]. L-serine diffusion extracellular to periplasm, no gene assigned.
- H+ [periplasm] + Succinate [periplasm] ⇌ H+ [cytosol] + Succinate [cytosol]. Succinate transport via proton symport, periplasmatic, no gene assigned.
- Zinc [extracellular] ⇌ Zinc [periplasm]. Zinc diffusion extracellular to periplasm, no gene assigned.
- Chloride [periplasm] ⇌ Chloride [cytosol]. Major Facilitator(MFS) TCDB:2.A.1.14.6, periplasmatic, no gene assigned.
- 4-Aminobutanoate [extracellular] ⇌ 4-Aminobutanoate [periplasm]. 4-Aminobutanoate diffusion extracellular to periplasm, no gene assigned.
- N-acetyl-D-glucosamine [extracellular] ⇌ N-acetyl-D-glucosamine [periplasm]. N-acetyl-D-glucosamine diffusion extracellular to periplasm, no gene assigned.
- N-acetyl-D-glucosamine [periplasm] + H+ [periplasm] → N-acetyl-D-glucosamine [cytosol] + H+ [cytosol]. N-acetylglucosamine transport via proton symport irreversible, periplasmatic, no gene assigned.
- Acetate [periplasm] ⇌ Acetate [cytosol]. Acetate transporter, periplasmatic, no gene assigned.
- Ferrichrome [extracellular] ⇌ Ferrichrome [periplasm]. Ferrichrome diffusion extracellular to periplasm, no gene assigned.
- D-glucose [extracellular] ⇌ D-glucose [periplasm]. D-glucose diffusion extracellular to periplasm, no gene assigned.
- L-lysine [extracellular] ⇌ L-lysine [periplasm]. L-lysine diffusion extracellular to periplasm, no gene assigned.
- H+ [periplasm] + L-lysine [periplasm] ⇌ H+ [cytosol] + L-lysine [cytosol]. L-lysine reversible transport via proton symport, periplasmatic, no gene assigned.
- L-phenylalanine [extracellular] ⇌ L-phenylalanine [periplasm]. L-phenylalanine diffusion extracellular to periplasm, no gene assigned.
- H+ [cytosol] + Propionate [cytosol] ⇌ H+ [periplasm] + Propionate [periplasm]. Propionate transport via proton symport reversible, periplasmatic, no gene assigned.
- H+ [cytosol] + Diphosphate [cytosol] → H+ [periplasm] + Diphosphate [periplasm]. Diphosphate export via proton symport, periplasmatic, no gene assigned.
- R406 [extracellular] ⇌ R406 [periplasm]. R406 diffusion extracellular to periplasm, no gene assigned.
- R788 (Fostamatinib) [extracellular] ⇌ R788 (Fostamatinib) [periplasm]. R788 (Fostamatinib) diffusion extracellular to periplasm, no gene assigned.
- D-glucitol [extracellular] ⇌ D-glucitol [periplasm]. D-glucitol diffusion extracellular to periplasm, no gene assigned.
- L-threonine [extracellular] ⇌ L-threonine [periplasm]. L-threonine diffusion extracellular to periplasm, no gene assigned.
- Menaquinone 8 [cytosol] ⇌ Menaquinone 8 [periplasm]. Menaquinone Secretion/ Uptake (Menaquinone 8), periplasmatic, no gene assigned.
- Menaquinone 8 [extracellular] ⇌ Menaquinone 8 [periplasm]. Menaquinone 8 diffusion extracellular to periplasm, no gene assigned.
- Pimelate [extracellular] ⇌ Pimelate [periplasm]. Pimelate diffusion extracellular to periplasm, no gene assigned.
- Pimelate [periplasm] ⇌ Pimelate [cytosol]. Pimelate transport via diffusion, reversible, periplasmatic, no gene assigned.
- Aldehydo-D-xylose [extracellular] ⇌ Aldehydo-D-xylose [periplasm]. Aldehydo-D-xylose diffusion extracellular to periplasm, no gene assigned.
- Aldehydo-D-xylose [periplasm] ⇌ Aldehydo-D-xylose [cytosol]. D-Xylose Reversible Transport, periplasmatic, no gene assigned.
- 4-Aminobenzoate [extracellular] ⇌ 4-Aminobenzoate [periplasm]. 4-Aminobenzoate diffusion extracellular to periplasm, no gene assigned.
- 4-Aminobenzoate [periplasm] + H+ [periplasm] → 4-Aminobenzoate [cytosol] + H+ [cytosol]. 4-aminobenzoic acid transport via proton symport, periplasmatic, no gene assigned.
- 7-Aminoclonazepam [extracellular] ⇌ 7-Aminoclonazepam [periplasm]. 7-Aminoclonazepam diffusion extracellular to periplasm, no gene assigned.
- 7-Aminoclonazepam [periplasm] ⇌ 7-Aminoclonazepam [cytosol]. 7-Aminoclonazepam transport, reversible, hypothetical reaction, periplasmatic, no gene assigned.
- 7-Amino Nitrozepam [extracellular] ⇌ 7-Amino Nitrozepam [periplasm]. 7-Amino Nitrozepam diffusion extracellular to periplasm, no gene assigned.
- 7-Amino Nitrozepam [periplasm] ⇌ 7-Amino Nitrozepam [cytosol]. 7-Amino Nitrozepam transport, reversible, hypothetical reaction, periplasmatic, no gene assigned.
- Chloramphenicol [extracellular] ⇌ Chloramphenicol [periplasm]. Chloramphenicol diffusion extracellular to periplasm, no gene assigned.
- Chloramphenicol [periplasm] ⇌ Chloramphenicol [cytosol]. Chloramphenicol transport, reversible, hypothetical reaction, periplasmatic, no gene assigned.
- Clonazepam [extracellular] ⇌ Clonazepam [periplasm]. Clonazepam diffusion extracellular to periplasm, no gene assigned.
- Clonazepam [periplasm] ⇌ Clonazepam [cytosol]. Clonazepam transport, reversible, hypothetical reaction, periplasmatic, no gene assigned.
- Nitrosochloramphenicol [extracellular] ⇌ Nitrosochloramphenicol [periplasm]. Nitrosochloramphenicol diffusion extracellular to periplasm, no gene assigned.
- Nitrosochloramphenicol [periplasm] ⇌ Nitrosochloramphenicol [cytosol]. Nitrosochloramphenicol transport, reversible, hypothetical reaction, periplasmatic, no gene assigned.
- Nitrazepam, Benzalin, Neozepam [extracellular] ⇌ Nitrazepam, Benzalin, Neozepam [periplasm]. Nitrazepam, Benzalin, Neozepam diffusion extracellular to periplasm, no gene assigned.
- Nitrazepam, Benzalin, Neozepam [periplasm] ⇌ Nitrazepam, Benzalin, Neozepam [cytosol]. Nitrazepam transport, reversible, hypothetical reaction, periplasmatic, no gene assigned.
- L-asparagine [extracellular] ⇌ L-asparagine [periplasm]. L-asparagine diffusion extracellular to periplasm, no gene assigned.
- H+ [cytosol] + Nicotinate [cytosol] ⇌ H+ [periplasm] + Nicotinate [periplasm]. Nicotinic acid transport by proton symport reversible, periplasmatic, no gene assigned.
- ATP-energy [cytosol] + H2O [cytosol] + Ubiquinone-8 [periplasm] → ADP [cytosol] + H+ [cytosol] + phosphate [cytosol] + Ubiquinone-8 [cytosol]. Ubiquinone-8 uptake via ABC transporter, periplasmatic, no gene assigned.
- Ubiquinone-8 [extracellular] ⇌ Ubiquinone-8 [periplasm]. Ubiquinone-8 diffusion extracellular to periplasm, no gene assigned.
- P-Cresol [extracellular] ⇌ P-Cresol [periplasm]. P-Cresol diffusion extracellular to periplasm, no gene assigned.
- H+ [periplasm] + P-Cresol [periplasm] ⇌ H+ [cytosol] + P-Cresol [cytosol]. P-cresol transport via proton symport, periplasmatic, no gene assigned.
- Mannotriose (beta-1,4) [extracellular] ⇌ Mannotriose (beta-1,4) [periplasm]. Mannotriose (beta-1,4) diffusion extracellular to periplasm, no gene assigned.
- ATP-energy [cytosol] + H2O [cytosol] + Mannotriose (beta-1,4) [periplasm] → ADP [cytosol] + H+ [cytosol] + Mannotriose (beta-1,4) [cytosol] + phosphate [cytosol]. Mannotriose transport via ABC transporter, periplasmatic, no gene assigned.
- H+ [periplasm] + phosphate [periplasm] ⇌ H+ [cytosol] + phosphate [cytosol]. Transport of Orthophosphate, periplasmatic, no gene assigned.
- D-Galactose [periplasm] ⇌ D-Galactose [cytosol]. Galactose Transport (Uniport), periplasmatic, no gene assigned.
- Lactulose [extracellular] ⇌ Lactulose [periplasm]. Lactulose diffusion extracellular to periplasm, no gene assigned.
- H+ [periplasm] + Lactulose [periplasm] ⇌ H+ [cytosol] + Lactulose [cytosol]. Lactulose transport via proton symport, periplasmatic, no gene assigned.
- N-acetylneuraminate [periplasm] + ATP-energy [cytosol] + H2O [cytosol] → N-acetylneuraminate [cytosol] + ADP [cytosol] + H+ [cytosol] + phosphate [cytosol]. N-acetylneuraminic acid uptake via ABC transporter, periplasmatic, no gene assigned.
- L-fucose [extracellular] ⇌ L-fucose [periplasm]. L-fucose diffusion extracellular to periplasm, no gene assigned.
- 2 L-fucose [periplasm] + H+ [periplasm] ⇌ 2 L-fucose [cytosol] + H+ [cytosol]. L-fucose transport via proton symport (2 per proton), periplasmatic, no gene assigned.
- 5-Methyltetrahydrofolate [extracellular] ⇌ 5-Methyltetrahydrofolate [periplasm]. 5-Methyltetrahydrofolate diffusion extracellular to periplasm, no gene assigned.
- N-acetyl-D-galactosamine [periplasm] + H+ [periplasm] ⇌ N-acetyl-D-galactosamine [cytosol] + H+ [cytosol]. N-acetylgalactosamine reversible transport via proton symport, periplasmatic, no gene assigned.
- Core 2 [extracellular] ⇌ Core 2 [periplasm]. Core 2 diffusion extracellular to periplasm, no gene assigned.
- Core 3 [extracellular] ⇌ Core 3 [periplasm]. Core 3 diffusion extracellular to periplasm, no gene assigned.
- Core 4 [extracellular] ⇌ Core 4 [periplasm]. Core 4 diffusion extracellular to periplasm, no gene assigned.
- Core 5 [extracellular] ⇌ Core 5 [periplasm]. Core 5 diffusion extracellular to periplasm, no gene assigned.
- Core 6 [extracellular] ⇌ Core 6 [periplasm]. Core 6 diffusion extracellular to periplasm, no gene assigned.
- Core 7 [extracellular] ⇌ Core 7 [periplasm]. Core 7 diffusion extracellular to periplasm, no gene assigned.
- Core 8 [extracellular] ⇌ Core 8 [periplasm]. Core 8 diffusion extracellular to periplasm, no gene assigned.
- Disialyl-T antigen [extracellular] ⇌ Disialyl-T antigen [periplasm]. Disialyl-T antigen diffusion extracellular to periplasm, no gene assigned.
- F1alpha [extracellular] ⇌ F1alpha [periplasm]. F1alpha diffusion extracellular to periplasm, no gene assigned.
- Folate [cytosol] → Folate [periplasm]. Folate secretion, periplasmatic, no gene assigned.
- GlcNAc-alpha-1,4-Core 1 [extracellular] ⇌ GlcNAc-alpha-1,4-Core 1 [periplasm]. GlcNAc-alpha-1,4-Core 1 diffusion extracellular to periplasm, no gene assigned.
- GlcNAc-alpha-1,4-Core 2 [extracellular] ⇌ GlcNAc-alpha-1,4-Core 2 [periplasm]. GlcNAc-alpha-1,4-Core 2 diffusion extracellular to periplasm, no gene assigned.
- 5-Methyltetrahydrofolate [cytosol] → 5-Methyltetrahydrofolate [periplasm]. Transport of Thf, Extracellular , periplasmatic, no gene assigned.
- Protein-linked serine or threonine residue (O-glycosylation site) [extracellular] ⇌ Protein-linked serine or threonine residue (O-glycosylation site) [periplasm]. Protein-linked serine or threonine residue (O-glycosylation site) diffusion extracellular to periplasm, no gene assigned.
- Sialyl-Tn antigen [extracellular] ⇌ Sialyl-Tn antigen [periplasm]. Sialyl-Tn antigen diffusion extracellular to periplasm, no gene assigned.
- Sialyl-T antigen [extracellular] ⇌ Sialyl-T antigen [periplasm]. Sialyl-T antigen diffusion extracellular to periplasm, no gene assigned.
- 5,6,7,8-Tetrahydrofolate [cytosol] → 5,6,7,8-Tetrahydrofolate [periplasm]. Tetrahydrofolate secretion, periplasmatic, no gene assigned.
- 5,6,7,8-Tetrahydrofolate [extracellular] ⇌ 5,6,7,8-Tetrahydrofolate [periplasm]. 5,6,7,8-Tetrahydrofolate diffusion extracellular to periplasm, no gene assigned.
- Tn antigen [extracellular] ⇌ Tn antigen [periplasm]. Tn antigen diffusion extracellular to periplasm, no gene assigned.
- T antigen (core 1) [extracellular] ⇌ T antigen (core 1) [periplasm]. T antigen (core 1) diffusion extracellular to periplasm, no gene assigned.
- ATP-energy [cytosol] + Cu2+ [periplasm] + H2O [cytosol] → ADP [cytosol] + Cu2+ [cytosol] + H+ [cytosol] + phosphate [cytosol]. Copper transport via ABC system, periplasmatic, no gene assigned.
- ATP-energy [cytosol] + Cu2+ [cytosol] + H2O [cytosol] → ADP [cytosol] + Cu2+ [periplasm] + H+ [cytosol] + phosphate [cytosol]. Copper export via ATPase, periplasmatic, no gene assigned.
- ATP-energy [cytosol] + H2O [cytosol] + Magnesium (Mg2+) [periplasm] → ADP [cytosol] + H+ [cytosol] + Magnesium (Mg2+) [cytosol] + phosphate [cytosol]. Magnesium transport via ABC system, periplasmatic, no gene assigned.
- Magnesium (Mg2+) [cytosol] ⇌ Magnesium (Mg2+) [periplasm]. Magnesium transport in/out via permease (no H+), periplasmatic, no gene assigned.